dipicolinate biosynthesis in an organism or community that the file does not name
Subsystem of NM10 (wtscott31/megasphaera-mjr8396c-gem), a genome-scale metabolic model of an organism or community that the file does not name. It holds 3 reactions and 3 genes.

reaction | equation | compartment | EC | gene rule | PMID
ATP:L-aspartate 4-phosphotransferase | ATP + L-Aspartate ⇌ ADP + 4-Phospho-L-aspartate | cytosol | 2.7.2.4 | APHY01000035_1_81 | -
L-Aspartate-4-semialdehyde:NADP+ oxidoreductase (phosphorylating) | Phosphate + NADP + L-Aspartate4-semialdehyde ⇌ H+ + NADPH + 4-Phospho-L-aspartate | cytosol | 1.2.1.11 | APHY01000020_1_36 | -
L-Aspartate-4-semialdehyde hydro-lyase (adding pyruvate and cyclizing) | Pyruvate + L-Aspartate4-semialdehyde → H+ + H2O + (2S,4S)-4-Hydroxy-2,3,4,5-tetrahydrodipicolinate | cytosol | 4.3.3.7 | APHY01000020_1_37 | -

Genes: APHY01000035_1_81, APHY01000020_1_36, APHY01000020_1_37